Organism: Bos taurus
Category: Metabolic
Propagated by homology from PW042317

Summary
A triglyceride (TG, triacylglycerol, TAG, or triacylglyceride) is an ester derived from glycerol and three fatty acids. Triglycerides are the main constituents of body fat in humans and other animals, as well as vegetable fat. They are also present in the blood to enable the bidirectional transference of adipose fat and blood glucose from the liver, and are a major component of human skin oils. (Wikipedia) De novo biosynthesis of triglycerides is also known as the phosphatidic acid pathway, and it is mainly associated with the liver and adipose tissue. All membrane-localized enzymes are coloured dark green in the image. First, dihydroxyacetone phosphate (or glycerone phosphate) from glycolysis is used by the cytosolic enzyme glycerol-3-phosphate dehydrogenase [NAD(+)] to synthesize sn-glycerol 3-phosphate. Second, the mitochondrial outer membrane enzyme glycerol-3-phosphate acyltransferase esterifies an acyl-group to the sn-1 position of sn-glycerol 3-phosphate to form 1-acyl-sn-glycerol 3-phosphate (lysophosphatidic acid or LPA). The next three steps are localized to the endoplasmic reticulum membrane. The enzyme 1-acyl-sn-glycerol-3-phosphate acyltransferase converts LPA into phosphatidic acid (1,2-diacyl-sn-glycerol 3-phosphate) by esterifying an acyl-group to the sn-2 position of the glycerol backbone. Next, magnesium-dependent phosphatidate phosphatase catalyzes the conversion of phosphatidic acid into diacylglycerol. Last, the enzyme diacylglycerol O-acyltransferase synthesizes triacylglycerol from diacylglycerol and a fatty acyl-CoA.

Proteins
Glycerol-3-phosphate dehydrogenase [NAD(+)], cytoplasmic (GPD1, Q5EA88)

Metabolites
Coenzyme A; DG(i-21:0/i-18:0/0:0); Dihydroxyacetone phosphate; Eicosanoyl-CoA; Glycerol 3-phosphate; Hydrogen Ion; Isoheneicosanoyl-CoA; Isooctadecanoyl-CoA; LysoPA(i-21:0/0:0); NAD; NADH; PA(i-21:0/i-18:0); Phosphate; TG(i-21:0/i-18:0/20:0); Water

Reactions among these elements
1. Dihydroxyacetone phosphate + NADH => Glycerol 3-phosphate + NAD; enzyme: Glycerol-3-phosphate dehydrogenase [NAD(+)], cytoplasmic (GPD1)
2. Isoheneicosanoyl-CoA + Glycerol 3-phosphate => Coenzyme A + LysoPA(i-21:0/0:0); enzyme: Glycerol-3-phosphate acyltransferase (GNPAT)
3. LysoPA(i-21:0/0:0) + Isooctadecanoyl-CoA => Coenzyme A + PA(i-21:0/i-18:0); enzyme: 1-Acyl-sn-glycerol-3-phosphate acyltransferase (AGPAT1)
4. PA(i-21:0/i-18:0) + Water => DG(i-21:0/i-18:0/0:0) + Phosphate; enzyme: Phosphatidate phosphatase
5. DG(i-21:0/i-18:0/0:0) + Eicosanoyl-CoA => TG(i-21:0/i-18:0/20:0) + Coenzyme A; enzyme: Diacylglycerol O-acyltransferase

Pathway: De Novo Triacylglycerol Biosynthesis TG(i-21:0/i-18:0/20:0) (PW166568)